Path2Models BMID000000142721: Pentose phosphate pathway
Organism: Burkholderia pseudomallei 1026b
27 reactions and 27 genes.
The model assigns no subsystems; reactions are grouped by the KEGG pathway of their KEGG reaction, so a group may be only a fragment of its pathway. Arrows are two-way because the pipeline did not curate directions.

- D-fructofuranose 1,6-bisphosphate(4-) ⇌ D-glyceraldehyde 3-phosphate + glycerone phosphate in the intracellular. D-fructose-1,6-bisphosphate D-glyceraldehyde-3-phosphate-lyase (glycerone-phosphate-forming) (EC 4.1.2.13), encoded by BP1026B_I2752.
- pyruvate + D-glyceraldehyde 3-phosphate ⇌ 2-dehydro-3-deoxy-6-phosphonato-D-gluconate(3-) in the intracellular. 2-dehydro-3-deoxy-D-gluconate-6-phosphate D-glyceraldehyde-3-phosphate-lyase (EC 4.1.2.-, 4.1.2.14), encoded by BP1026B_I0379.
- H(+) + 2-dehydro-3-deoxy-6-phosphonato-D-gluconate(3-) + ADP ⇌ ATP + 2-dehydro-3-deoxy-D-gluconate in the intracellular. ATP:2-dehydro-3-deoxy-D-gluconate 6-phosphotransferase (EC 2.7.1.45), encoded by BP1026B_I1475 or BP1026B_I1515.
- H2O + 2-dehydro-3-deoxy-6-phosphonato-D-gluconate(3-) ⇌ 6-phosphonatooxy-D-gluconate in the intracellular. 6-Phospho-D-gluconate hydro-lyase(2-dehydro-3-deoxy-6-phospho-D-gluconate-forming) (EC 4.2.1.12), encoded by BP1026B_I0378.
- CO(2) + D-ribulose 5-phosphate(2-) + NADPH ⇌ 6-phosphonatooxy-D-gluconate + NADP(+) in the intracellular. 6-phospho-D-gluconate:NADP+ 2-oxidoreductase (decarboxylating) (EC 1.1.1.-, 1.1.1.44), encoded by BP1026B_II1874.
- H2O + 6-O-phosphono-D-glucono-1,5-lactone ⇌ H(+) + 6-phosphonatooxy-D-gluconate in the intracellular. 6-Phospho-D-glucono-1,5-lactone lactonohydrolase (EC 3.1.1.31), encoded by BP1026B_I0708.
- H(+) + 6-phosphonatooxy-D-gluconate + ADP ⇌ ATP + D-gluconate in the intracellular. ATP:D-Gluconate 6-phosphotransferase (EC 2.7.1.12), encoded by BP1026B_I0381.
- H2O + D-glucono-1,5-lactone ⇌ H(+) + D-gluconate in the intracellular. D-Glucono-1,5-lactone lactonohydrolase (EC 3.1.1.17), encoded by BP1026B_II0036.
- H(+) + 2-dehydro-D-gluconate + NADPH ⇌ D-gluconate + NADP(+) in the intracellular. D-gluconate:NADP+ 2-oxidoreductase (EC 1.1.1.215), encoded by BP1026B_I1517.
- H(+) + D-gluconate + FAD ⇌ H(+) + FADH2 + 2-dehydro-D-gluconate in the intracellular. D-Gluconate:(acceptor) 2-oxidoreductase (EC 1.1.99.3), encoded by BP1026B_I1517.
- H(+) + 6-O-phosphono-D-glucono-1,5-lactone + NADPH ⇌ NADP(+) + beta-D-glucose 6-phosphate(2-) in the intracellular. D-glucose-6-phosphate:NADP+ 1-oxidoreductase (EC 1.1.1.49), encoded by BP1026B_I0709.
- alpha-D-glucose 6-phosphate(2-) ⇌ beta-D-glucose 6-phosphate(2-) in the intracellular. alpha-D-Glucose 6-phosphate ketol-isomerase (EC 5.1.3.15, 5.3.1.9), encoded by BP1026B_I1348.
- D-glyceraldehyde 3-phosphate + acetaldehyde ⇌ 2-deoxy-D-ribofuranose 5-phosphate(2-) in the intracellular. 2-deoxy-D-ribose-5-phosphate acetaldehyde-lyase (D-glyceraldehyde-3-phosphate-forming) (EC 4.1.2.4), encoded by BP1026B_II2105.
- H(+) + 2-deoxy-D-ribofuranose 5-phosphate(2-) + ADP ⇌ ATP + Deoxyribose in the intracellular. R02750 (EC 2.7.1.15), encoded by BP1026B_I1789 or BP1026B_II0938.
- sedoheptulose 7-phosphate(2-) + D-glyceraldehyde 3-phosphate ⇌ D-xylulose 5-phosphate(2-) + D-ribose 5-phosphate in the intracellular. Sedoheptulose-7-phosphate:D-glyceraldehyde-3-phosphate glycolaldehyde transferase (EC 2.2.1.1), encoded by BP1026B_I0356 or BP1026B_I1167 or BP1026B_I1168.
- H(+) + AMP + 5-phosphoribosyl diphosphate ⇌ ATP + D-ribose 5-phosphate in the intracellular. ATP:D-ribose-5-phosphate diphosphotransferase (EC 2.7.6.1), encoded by BP1026B_I2975.
- H(+) + ADP + D-ribose 5-phosphate ⇌ ATP + beta-D-ribose in the intracellular. ATP:D-ribose 5-phosphotransferase (EC 2.7.1.15), encoded by BP1026B_I1789 or BP1026B_II0938.
- D-ribulose 5-phosphate(2-) ⇌ D-ribose 5-phosphate in the intracellular. D-ribose-5-phosphate aldose-ketose-isomerase (EC 5.3.1.20, 5.3.1.6), encoded by BP1026B_I1832 or BP1026B_II0281.
- alpha-D-ribose 1-phosphate(2-) ⇌ D-ribose 5-phosphate in the intracellular. D-Ribose 1,5-phosphomutase (EC 5.4.2.2, 5.4.2.7), encoded by BP1026B_I0653.
- D-xylulose 5-phosphate(2-) ⇌ D-ribulose 5-phosphate(2-) in the intracellular. D-Ribulose-5-phosphate 3-epimerase (EC 5.1.3.1), encoded by BP1026B_I0252.
- D-xylulose 5-phosphate(2-) + D-erythrose 4-phosphate(2-) ⇌ D-glyceraldehyde 3-phosphate + beta-D-fructofuranose 6-phosphate(2-) in the intracellular. D-Fructose 6-phosphate:D-glyceraldehyde-3-phosphate glycolaldehyde transferase (EC 2.2.1.1), encoded by BP1026B_I0356 or BP1026B_I1167 or BP1026B_I1168.
- D-erythrose 4-phosphate(2-) + beta-D-fructofuranose 6-phosphate(2-) ⇌ sedoheptulose 7-phosphate(2-) + D-glyceraldehyde 3-phosphate in the intracellular. sedoheptulose-7-phosphate:D-glyceraldehyde-3-phosphate glyceronetransferase (EC 2.2.1.2), encoded by BP1026B_I2442.
- H(+) + D-fructofuranose 1,6-bisphosphate(4-) + ADP ⇌ ATP + beta-D-fructofuranose 6-phosphate(2-) in the intracellular. ATP:D-fructose-6-phosphate 1-phosphotransferase (EC 2.7.1.11), encoded by BP1026B_II2099 or BP1026B_I0765.
- H2O + D-fructofuranose 1,6-bisphosphate(4-) ⇌ beta-D-fructofuranose 6-phosphate(2-) + phosphate in the intracellular. D-Fructose-1,6-bisphosphate 1-phosphohydrolase (EC 3.1.3.11), encoded by BP1026B_I0765 or BP1026B_II2099.
- beta-D-fructofuranose 6-phosphate(2-) ⇌ alpha-D-glucose 6-phosphate(2-) in the intracellular. alpha-D-Glucose 6-phosphate ketol-isomerase (EC 5.3.1.9), encoded by BP1026B_I1348.
- H(+) + AMP + D-fructofuranose 1,6-bisphosphate(4-) ⇌ ADP + beta-D-fructofuranose 6-phosphate(2-) in the intracellular. ADP:D-fructose-6-phosphate 1-phosphotransferase (EC 2.7.1.146), encoded by BP1026B_I0765 or BP1026B_II2099.
- 5-phosphoribosyl diphosphate + ADP ⇌ ATP + alpha-D-ribose 1,5-bisphosphate in the intracellular. ATP:ribose-1,5-bisphosphate phosphotransferase (EC 2.7.4.23), encoded by BP1026B_I0451.

Genes: BP1026B_I2752, BP1026B_II2099, BP1026B_I0765, BP1026B_I1348, BP1026B_I0451, BP1026B_I0379, BP1026B_I1789, BP1026B_II0938, BP1026B_II2105, BP1026B_I2975, BP1026B_I0356, BP1026B_I1167, BP1026B_I1168, BP1026B_I1832, BP1026B_II0281, BP1026B_I0252, BP1026B_II1874, BP1026B_I0708, BP1026B_I0709, BP1026B_I1475, BP1026B_I1515, BP1026B_I0378, BP1026B_I0381, BP1026B_II0036, BP1026B_I2442, BP1026B_I0653, BP1026B_I1517